Pathway: 2-Oxocarboxylic acid metabolism - Acetobacter pasteurianus IFO 3283-07
KEGG pathway apu01210
Organism: Acetobacter pasteurianus IFO 3283-07 (Prokaryotes > Bacteria > Alphaproteobacteria > Acetobacter)
Projected from a reference pathway through KEGG orthologs, so not all of it need apply to this organism.
Class: Pathway map

2-Oxocarboxylic acids, also called 2-oxo acids and alpha-keto acids, are the most elementary set of metabolites that includes pyruvate (2-oxopropanoate), 2-oxobutanoate, oxaloacetate (2-oxosuccinate) and 2-oxoglutarate. This diagram illustrates the architecture of chain extension and modification reaction modules for 2-oxocarboxylic acids. The chain extension module RM001 is a tricarboxylic pathway where acetyl-CoA derived carbon is used to extend the chain length by one. The chain modification modules RM002 (including RM032) and RM033, together with a reductive amination step (RC00006 or RC00036), generate basic and branched-chain amino acids, respectively. The modification module RM030 is used in the biosynthesis of glucosinolates, a class of plant secondary metabolites, for conversion to oxime followed by addition of thio-glucose moiety. Furthermore, the chain extension from 2-oxoadipate to 2-oxosuberate is followed by coenzyme B biosynthesis in methonogenic archaea.

Valine/isoleucine biosynthesis, pyruvate => valine / 2-oxobutanoate => isoleucine (module M00019, complete in this genome)
1. Pyruvate => (S)-2-Acetolactate. (S)-2-Acetolactate + CO2 <=> 2 Pyruvate (R00226, EC 2.2.1.6). Catalysed by acetolactate synthase I/II/III large subunit: APA07_03810, APA07_19270; acetolactate synthase I/III small subunit: APA07_19260.
2. (S)-2-Acetolactate <=> 3-Hydroxy-3-methyl-2-oxobutanoic acid (R05071, EC 1.1.1.86). Catalysed by ketol-acid reductoisomerase: APA07_19250.
3. 3-Hydroxy-3-methyl-2-oxobutanoic acid => (R)-2,3-Dihydroxy-3-methylbutanoate. (R)-2,3-Dihydroxy-3-methylbutanoate + NADP+ <=> 3-Hydroxy-3-methyl-2-oxobutanoic acid + NADPH + H+ (R04440, EC 1.1.1.86). Catalysed by ketol-acid reductoisomerase: APA07_19250.
  Alternative to steps 2-3: (S)-2-Acetolactate => (R)-2,3-Dihydroxy-3-methylbutanoate. (R)-2,3-Dihydroxy-3-methylbutanoate + NADP+ <=> (S)-2-Acetolactate + NADPH + H+ (R04439, EC 1.1.1.86). Catalysed by ketol-acid reductoisomerase: APA07_19250.
4. (R)-2,3-Dihydroxy-3-methylbutanoate => 3-Methyl-2-oxobutanoic acid. (R)-2,3-Dihydroxy-3-methylbutanoate <=> 3-Methyl-2-oxobutanoic acid + H2O (R04441, EC 4.2.1.9). Catalysed by dihydroxy-acid dehydratase: APA07_24800.
5. 3-Methyl-2-oxobutanoic acid <=> L-Valine. L-Valine + 2-Oxoglutarate <=> 3-Methyl-2-oxobutanoic acid + L-Glutamate (R01214, EC 2.6.1.42). Catalysed by branched-chain amino acid aminotransferase: APA07_19460, APA07_21420.
6. New starting compound: 2-Oxobutanoate => (S)-2-Aceto-2-hydroxybutanoate. Pyruvate + 2-Oxobutanoate <=> (S)-2-Aceto-2-hydroxybutanoate + CO2 (R08648, EC 2.2.1.6). Catalysed by acetolactate synthase I/II/III large subunit: APA07_03810, APA07_19270; acetolactate synthase I/III small subunit: APA07_19260.
7. (S)-2-Aceto-2-hydroxybutanoate <=> (R)-3-Hydroxy-3-methyl-2-oxopentanoate (R05069, EC 1.1.1.86). Catalysed by ketol-acid reductoisomerase: APA07_19250.
8. (R)-3-Hydroxy-3-methyl-2-oxopentanoate => (R)-2,3-Dihydroxy-3-methylpentanoate. (R)-2,3-Dihydroxy-3-methylpentanoate + NADP+ <=> (R)-3-Hydroxy-3-methyl-2-oxopentanoate + NADPH + H+ (R05068, EC 1.1.1.86). Catalysed by ketol-acid reductoisomerase: APA07_19250.
9. (R)-2,3-Dihydroxy-3-methylpentanoate => (S)-3-Methyl-2-oxopentanoic acid. (R)-2,3-Dihydroxy-3-methylpentanoate <=> (S)-3-Methyl-2-oxopentanoic acid + H2O (R05070, EC 4.2.1.9). Catalysed by dihydroxy-acid dehydratase: APA07_24800.
10. (S)-3-Methyl-2-oxopentanoic acid <=> L-Isoleucine. L-Isoleucine + 2-Oxoglutarate <=> (S)-3-Methyl-2-oxopentanoic acid + L-Glutamate (R02199, EC 2.6.1.42). Catalysed by branched-chain amino acid aminotransferase: APA07_19460, APA07_21420.

Citrate cycle, first carbon oxidation, oxaloacetate => 2-oxoglutarate (module M00010, complete in this genome)
1. Oxaloacetate + Acetyl-CoA => Citrate. Citrate + CoA <=> Acetyl-CoA + H2O + Oxaloacetate (R00351, EC 2.3.3.1, 2.3.3.5). Catalysed by citrate synthase: APA07_10670; 2-methylcitrate synthase: APA07_03600.
2. Citrate => Isocitrate. Citrate <=> cis-Aconitate + H2O (R01325, EC 4.2.1.3). Catalysed by aconitate hydratase: APA07_25120. Then: Isocitrate <=> cis-Aconitate + H2O (R01900, EC 4.2.1.3). Catalysed by aconitate hydratase: APA07_25120. Alternatively: Citrate <=> Isocitrate (R01324, EC 4.2.1.3). Catalysed by aconitate hydratase: APA07_25120.
3. Isocitrate => 2-Oxoglutarate. Isocitrate + NADP+ <=> Oxalosuccinate + NADPH + H+ (R01899, EC 1.1.1.42). Catalysed by isocitrate dehydrogenase: APA07_06250. Then: Oxalosuccinate <=> 2-Oxoglutarate + CO2 (R00268, EC 1.1.1.42). Catalysed by isocitrate dehydrogenase: APA07_06250. Alternatively: Isocitrate + NADP+ <=> 2-Oxoglutarate + CO2 + NADPH + H+ (R00267, EC 1.1.1.42). Catalysed by isocitrate dehydrogenase: APA07_06250. Alternatively: Isocitrate + NAD+ <=> 2-Oxoglutarate + CO2 + NADH + H+ (R00709, EC 1.1.1.41). Catalysed by isocitrate dehydrogenase (NAD+): APA07_10420.

Ornithine biosynthesis, glutamate => ornithine (module M00028, complete in this genome)
1. L-Glutamate => N-Acetyl-L-glutamate. Acetyl-CoA + L-Glutamate <=> CoA + N-Acetyl-L-glutamate (R00259, EC 2.3.1.1). Catalysed by glutamate N-acetyltransferase / amino-acid N-acetyltransferase: argJ (APA07_26310).
2. N-Acetyl-L-glutamate => N-Acetyl-L-glutamate 5-phosphate. ATP + N-Acetyl-L-glutamate <=> ADP + N-Acetyl-L-glutamate 5-phosphate (R02649, EC 2.7.2.8). Catalysed by acetylglutamate kinase: APA07_06680.
3. N-Acetyl-L-glutamate 5-phosphate => N-Acetyl-L-glutamate 5-semialdehyde. N-Acetyl-L-glutamate 5-semialdehyde + Orthophosphate + NADP+ <=> N-Acetyl-L-glutamate 5-phosphate + NADPH + H+ (R03443, EC 1.2.1.38). Catalysed by N-acetyl-gamma-glutamyl-phosphate reductase: APA07_03310.
4. N-Acetyl-L-glutamate 5-semialdehyde => N-Acetylornithine. N-Acetylornithine + 2-Oxoglutarate <=> N-Acetyl-L-glutamate 5-semialdehyde + L-Glutamate (R02283, EC 2.6.1.11). Catalysed by acetylornithine/N-succinyldiaminopimelate aminotransferase: APA07_07300.
5. N-Acetylornithine => L-Ornithine. N-Acetylornithine + H2O <=> Acetate + L-Ornithine (R00669, EC 3.5.1.16). Catalysed by acetylornithine deacetylase: argE (APA07_41960). Alternatively: N-Acetylornithine + L-Glutamate <=> L-Ornithine + N-Acetyl-L-glutamate (R02282, EC 2.3.1.35). Catalysed by glutamate N-acetyltransferase / amino-acid N-acetyltransferase: argJ.

Leucine biosynthesis, 2-oxoisovalerate => 2-oxoisocaproate (module M00432, complete in this genome)
1. 3-Methyl-2-oxobutanoic acid + Acetyl-CoA => alpha-Isopropylmalate. alpha-Isopropylmalate + CoA <=> Acetyl-CoA + 3-Methyl-2-oxobutanoic acid + H2O (R01213, EC 2.3.3.13). Catalysed by 2-isopropylmalate synthase: APA07_00770.
2. alpha-Isopropylmalate => (2R,3S)-3-Isopropylmalate. alpha-Isopropylmalate <=> 2-Isopropylmaleate + H2O (R03968, EC 4.2.1.33). Catalysed by 3-isopropylmalate/(R)-2-methylmalate dehydratase large subunit: APA07_17130; 3-isopropylmalate/(R)-2-methylmalate dehydratase small subunit: APA07_17120. Then: (2R,3S)-3-Isopropylmalate <=> 2-Isopropylmaleate + H2O (R04001, EC 4.2.1.33). Catalysed by 3-isopropylmalate/(R)-2-methylmalate dehydratase large subunit: APA07_17130; 3-isopropylmalate/(R)-2-methylmalate dehydratase small subunit: APA07_17120.
3. (2R,3S)-3-Isopropylmalate => 4-Methyl-2-oxopentanoate. (2R,3S)-3-Isopropylmalate + NAD+ <=> (2S)-2-Isopropyl-3-oxosuccinate + NADH + H+ (R04426, EC 1.1.1.85). Catalysed by 3-isopropylmalate dehydrogenase: APA07_17110. Then: 4-Methyl-2-oxopentanoate + CO2 <=> (2S)-2-Isopropyl-3-oxosuccinate (R01652). Non-enzymatic.

Pyruvate oxidation, pyruvate => acetyl-CoA (module M00307, complete in this genome)
1. Pyruvate + Thiamin diphosphate => 2-(alpha-Hydroxyethyl)thiamine diphosphate. Pyruvate + Thiamin diphosphate <=> 2-(alpha-Hydroxyethyl)thiamine diphosphate + CO2 (R00014, EC 1.2.4.1, 2.2.1.6). Catalysed by pyruvate dehydrogenase E1 component subunit alpha: APA07_12180; pyruvate dehydrogenase E1 component subunit beta: APA07_12170; acetolactate synthase I/II/III large subunit: APA07_03810, APA07_19270; acetolactate synthase I/III small subunit: APA07_19260.
2. 2-(alpha-Hydroxyethyl)thiamine diphosphate + Enzyme N6-(lipoyl)lysine <=> [Dihydrolipoyllysine-residue acetyltransferase] S-acetyldihydrolipoyllysine + Thiamin diphosphate (R03270, EC 1.2.4.1). Catalysed by pyruvate dehydrogenase E1 component subunit alpha: APA07_12180; pyruvate dehydrogenase E1 component subunit beta: APA07_12170.
3. [Dihydrolipoyllysine-residue acetyltransferase] S-acetyldihydrolipoyllysine => Acetyl-CoA + Enzyme N6-(dihydrolipoyl)lysine. Acetyl-CoA + Enzyme N6-(dihydrolipoyl)lysine <=> CoA + [Dihydrolipoyllysine-residue acetyltransferase] S-acetyldihydrolipoyllysine (R02569, EC 2.3.1.12). Catalysed by pyruvate dehydrogenase E2 component (dihydrolipoyllysine-residue acetyltransferase): APA07_05960, APA07_12160.
  Alternative to steps 1-3: Pyruvate => Acetyl-CoA. Pyruvate + CoA + NAD+ <=> Acetyl-CoA + CO2 + NADH + H+ (R00209, EC 1.2.1.104). Catalysed by pyruvate dehydrogenase E1 component subunit alpha: APA07_12180; pyruvate dehydrogenase E1 component subunit beta: APA07_12170; dihydrolipoyl dehydrogenase: APA07_07680, APA07_12150; pyruvate dehydrogenase E2 component (dihydrolipoyllysine-residue acetyltransferase): APA07_05960, APA07_12160. Alternatively: 2 Reduced ferredoxin + Acetyl-CoA + CO2 + 2 H+ <=> 2 Oxidized ferredoxin + Pyruvate + CoA (R01196, EC 1.2.7.1). Catalysed by pyruvate-ferredoxin/flavodoxin oxidoreductase: APA07_14730. Alternatively: Pyruvate + CoA + Oxidized flavodoxin <=> Acetyl-CoA + CO2 + Reduced flavodoxin (R10866, EC 1.2.8.1). Catalysed by pyruvate-ferredoxin/flavodoxin oxidoreductase: APA07_14730.
4. Enzyme N6-(dihydrolipoyl)lysine => Enzyme N6-(lipoyl)lysine. Enzyme N6-(dihydrolipoyl)lysine + NAD+ <=> Enzyme N6-(lipoyl)lysine + NADH + H+ (R07618, EC 1.8.1.4). Catalysed by dihydrolipoyl dehydrogenase: APA07_07680, APA07_12150.

Isoleucine biosynthesis, pyruvate => 2-oxobutanoate (module M00535, partly present)
1. Pyruvate => (R)-2-Methylmalate. Reaction R07399. No gene is listed for this step.
2. (R)-2-Methylmalate => 2-Methylmaleate. (R)-2-Methylmalate <=> 2-Methylmaleate + H2O (R03896, EC 4.2.1.35). Catalysed by 3-isopropylmalate/(R)-2-methylmalate dehydratase large subunit: APA07_17130; 3-isopropylmalate/(R)-2-methylmalate dehydratase small subunit: APA07_17120.
3. 2-Methylmaleate => D-erythro-3-Methylmalate. 2-Methylmaleate + H2O <=> D-erythro-3-Methylmalate (R03898, EC 4.2.1.35). Catalysed by 3-isopropylmalate/(R)-2-methylmalate dehydratase large subunit: APA07_17130; 3-isopropylmalate/(R)-2-methylmalate dehydratase small subunit: APA07_17120.
4. D-erythro-3-Methylmalate => 2-Oxobutanoate. 2-Oxobutanoate + CO2 + NADH + H+ <=> D-erythro-3-Methylmalate + NAD+ (R00994, EC 1.1.1.85). Catalysed by 3-isopropylmalate dehydrogenase: APA07_17110.

Further reactions
  L-Aspartate => 4-Phospho-L-aspartate. ATP + L-Aspartate <=> ADP + 4-Phospho-L-aspartate (R00480, EC 2.7.2.4). Catalysed by aspartate kinase: APA07_11270.
  4-Phospho-L-aspartate => L-Aspartate 4-semialdehyde. L-Aspartate 4-semialdehyde + Orthophosphate + NADP+ <=> 4-Phospho-L-aspartate + NADPH + H+ (R02291, EC 1.2.1.11). Catalysed by aspartate-semialdehyde dehydrogenase: APA07_00300.
  Links 2-Oxoglutarate + L-Phenylalanine and L-Glutamate + Phenylpyruvate. L-Phenylalanine + 2-Oxoglutarate <=> Phenylpyruvate + L-Glutamate (R00694, EC 2.6.1.1). Catalysed by aspartate aminotransferase: APA07_19530, APA07_19540, APA07_20750.
  Links 2-Oxoglutarate + L-Tyrosine and L-Glutamate + 3-(4-Hydroxyphenyl)pyruvate. L-Tyrosine + 2-Oxoglutarate <=> 3-(4-Hydroxyphenyl)pyruvate + L-Glutamate (R00734, EC 2.6.1.1). Catalysed by aspartate aminotransferase: APA07_19530, APA07_19540, APA07_20750.
  2-Oxoglutarate => Succinyl-CoA. 2-Oxoglutarate + CoA + NAD+ <=> Succinyl-CoA + CO2 + NADH + H+ (R08549, EC 1.2.1.105). Catalysed by 2-oxoglutarate dehydrogenase E1 component: APA07_07660; dihydrolipoyl dehydrogenase: APA07_07680, APA07_12150; 2-oxoglutarate dehydrogenase E2 component (dihydrolipoamide succinyltransferase): APA07_07670.
  2-Oxoadipate => Glutaryl-CoA. 2-Oxoadipate + CoA + NAD+ <=> Glutaryl-CoA + CO2 + NADH + H+ (R01933, EC 1.2.1.-). Catalysed by dihydrolipoyl dehydrogenase: APA07_07680, APA07_12150; 2-oxoglutarate dehydrogenase E2 component (dihydrolipoamide succinyltransferase): APA07_07670.
  (S)-2-Acetolactate => (R)-Acetoin. (S)-2-Acetolactate <=> (R)-Acetoin + CO2 (R02948, EC 4.1.1.5). Catalysed by acetolactate decarboxylase: aldC (APA07_03800).
  3-Methyl-2-oxobutanoic acid => 2-Methylpropanoyl-CoA. 3-Methyl-2-oxobutanoic acid + CoA + NAD+ <=> 2-Methylpropanoyl-CoA + CO2 + NADH + H+ (R01210, EC 1.2.1.25). Catalysed by dihydrolipoyl dehydrogenase: APA07_07680, APA07_12150.
  2-Oxobutanoate <=> (S)-2-Aminobutanoate. (S)-2-Aminobutanoate + 2-Oxoglutarate <=> 2-Oxobutanoate + L-Glutamate (R10991, EC 2.6.1.42). Catalysed by branched-chain amino acid aminotransferase: APA07_19460, APA07_21420.
  (S)-3-Methyl-2-oxopentanoic acid => (S)-2-Methylbutanoyl-CoA. (S)-3-Methyl-2-oxopentanoic acid + CoA + NAD+ <=> (S)-2-Methylbutanoyl-CoA + CO2 + NADH + H+ (R03171, EC 1.2.1.25). Catalysed by dihydrolipoyl dehydrogenase: APA07_07680, APA07_12150.
  Oxaloacetate <=> L-Aspartate. L-Aspartate + 2-Oxoglutarate <=> Oxaloacetate + L-Glutamate (R00355, EC 2.6.1.1). Catalysed by aspartate aminotransferase: APA07_19530, APA07_19540, APA07_20750.
  alpha-Isopropylmalate => (2R,3S)-3-Isopropylmalate. (2R,3S)-3-Isopropylmalate <=> alpha-Isopropylmalate (R10170, EC 4.2.1.33). Catalysed by 3-isopropylmalate/(R)-2-methylmalate dehydratase large subunit: APA07_17130; 3-isopropylmalate/(R)-2-methylmalate dehydratase small subunit: APA07_17120.
  (2R,3S)-3-Isopropylmalate => 4-Methyl-2-oxopentanoate. (2R,3S)-3-Isopropylmalate + NAD+ <=> 4-Methyl-2-oxopentanoate + CO2 + NADH + H+ (R10052, EC 1.1.1.85). Catalysed by 3-isopropylmalate dehydrogenase: APA07_17110.
  4-Methyl-2-oxopentanoate <=> L-Leucine. L-Leucine + 2-Oxoglutarate <=> 4-Methyl-2-oxopentanoate + L-Glutamate (R01090, EC 2.6.1.42). Catalysed by branched-chain amino acid aminotransferase: APA07_19460, APA07_21420.
  4-Methyl-2-oxopentanoate => 3-Methylbutanoyl-CoA. 4-Methyl-2-oxopentanoate + CoA + NAD+ <=> 3-Methylbutanoyl-CoA + CO2 + NADH + H+ (R01651, EC 1.2.1.25). Catalysed by dihydrolipoyl dehydrogenase: APA07_07680, APA07_12150.
  2-(2'-Methylthio)ethylmalic acid <=> 3-(2'-Methylthio)ethylmalic acid (R08620, EC 4.2.1.170). Catalysed by 3-isopropylmalate/(R)-2-methylmalate dehydratase large subunit: APA07_17130.
  Links 2-Oxo-5-methylthiopentanoic acid and Homomethionine. 2-Oxo-5-methylthiopentanoic acid + L-Amino acid <=> Homomethionine + 2-Oxo acid (R08622, EC 2.6.1.-). Catalysed by branched-chain amino acid aminotransferase: APA07_19460, APA07_21420.
  2-(3'-Methylthio)propylmalic acid <=> 3-(3'-Methylthio)propylmalic acid (R08624, EC 4.2.1.170). Catalysed by 3-isopropylmalate/(R)-2-methylmalate dehydratase large subunit: APA07_17130.
  Links 2-Oxo-6-methylthiohexanoic acid and Dihomomethionine. 2-Oxo-6-methylthiohexanoic acid + L-Amino acid <=> Dihomomethionine + 2-Oxo acid (R08626, EC 2.6.1.-). Catalysed by branched-chain amino acid aminotransferase: APA07_19460, APA07_21420.
  2-(4'-Methylthio)butylmalic acid <=> 3-(4'-Methylthio)butylmalic acid (R08628, EC 4.2.1.170). Catalysed by 3-isopropylmalate/(R)-2-methylmalate dehydratase large subunit: APA07_17130.
  2-(5'-Methylthio)pentylmalic acid <=> 3-(5'-Methylthio)pentylmalic acid (R08634, EC 4.2.1.170). Catalysed by 3-isopropylmalate/(R)-2-methylmalate dehydratase large subunit: APA07_17130.
  2-(6'-Methylthio)hexylmalic acid <=> 3-(6'-Methylthio)hexylmalic acid (R08641, EC 4.2.1.170). Catalysed by 3-isopropylmalate/(R)-2-methylmalate dehydratase large subunit: APA07_17130.
  2-(7'-Methylthio)heptylmalic acid <=> 3-(7'-Methylthio)heptylmalic acid (R08645, EC 4.2.1.170). Catalysed by 3-isopropylmalate/(R)-2-methylmalate dehydratase large subunit: APA07_17130.

Modules complete in this genome
  Valine/isoleucine biosynthesis, pyruvate => valine / 2-oxobutanoate => isoleucine (M00019)
  Ornithine biosynthesis, glutamate => ornithine (M00028)
  Citrate cycle, first carbon oxidation, oxaloacetate => 2-oxoglutarate (M00010)
  Citrate cycle, second carbon oxidation, 2-oxoglutarate => oxaloacetate (M00011)
  Leucine biosynthesis, 2-oxoisovalerate => 2-oxoisocaproate (M00432)
  Pyruvate oxidation, pyruvate => acetyl-CoA (M00307)

Related pathways
  Citrate cycle (TCA cycle); Arginine biosynthesis; Alanine, aspartate and glutamate metabolism; Glycine, serine and threonine metabolism; Cysteine and methionine metabolism; Valine, leucine and isoleucine biosynthesis; Lysine biosynthesis; Lysine degradation; Pyruvate metabolism; Propanoate metabolism; Methane metabolism
